One subsystem of 380_genome (pavan-kumar-s/community_modelling), a genome-scale metabolic model of an organism or community that the file does not name: 34 reactions and 14 genes.

1. ATP:NAD+ 2'-phosphotransferase, EC 2.7.1.23
   ATP + NAD → H+ + ADP + NADP  (cytosol)
   Genes: NODE_7_322646_323467
   KEGG R00104; MetaNetX MNXR101882

2. ATP:NADH 2'-phosphotransferase, EC 2.7.1.86, 2.7.1.96
   ATP + NADH → H+ + ADP + NADPH  (cytosol)
   Genes: NODE_7_322646_323473
   KEGG R00105; MetaNetX MNXR106390

3. 2,5-dioxopentanoate:NADP+ 5-oxidoreductase, EC 1.2.1.3, 1.1.1.70
   H2O + NADP + 2,5-Dioxopentanoate ⇌ 2 H+ + 2-Oxoglutarate + NADPH  (cytosol)
   Genes: NODE_4_387117_386086
   KEGG R00264; MetaNetX MNXR106443

4. Acetaldehyde:NAD+ oxidoreductase, EC 1.2.1.3, 1.1.1.70
   H2O + NAD + Acetaldehyde → 2 H+ + NADH + Acetate  (cytosol)
   Genes: NODE_4_387117_386086
   KEGG R00710; MetaNetX MNXR95749

5. Acetaldehyde:NADP+ oxidoreductase, EC 1.2.1.4
   H2O + NADP + Acetaldehyde → 2 H+ + NADPH + Acetate  (cytosol)
   KEGG R00711; MetaNetX MNXR95750

6. 3-aminopropanal:NAD+ oxidoreductase, EC 1.2.1.3, 1.1.1.70
   2 H+ + NADH + beta-Alanine ⇌ H2O + NAD + 3-Aminopropanal  (cytosol)
   Genes: NODE_4_387117_386086
   KEGG R00904; MetaNetX MNXR95748

7. D-Glyceraldehyde:NAD+ oxidoreductase, EC 1.2.1.3, 1.1.1.70
   H2O + NAD + D-Glyceraldehyde → 2 H+ + NADH + Glycerate  (cytosol)
   Genes: NODE_4_387117_386086
   KEGG R01752; MetaNetX MNXR100310

8. 4-Aminobutyraldehyde:NAD+ oxidoreductase, EC 1.2.1.3, 1.1.1.70
   H2O + NADP + 4-Aminobutanal → 2 H+ + NADPH + GABA  (cytosol)
   Genes: NODE_4_387117_386086
   KEGG R01986; MetaNetX MNXR94991

9. 4-aminobutanal:NAD+ 1-oxidoreductase, EC 1.2.1.3, 1.1.1.70
   H2O + NAD + 4-Aminobutanal → 2 H+ + NADH + GABA  (cytosol)
   Genes: NODE_4_387117_386086
   KEGG R02549; MetaNetX MNXR95191

10. Indole-3-acetaldehyde:NAD+ oxidoreductase, EC 1.2.1.3, 1.1.1.70
   H2O + NAD + Indoleacetaldehyde ⇌ 2 H+ + NADH + Indoleacetate  (cytosol)
   Genes: NODE_4_387117_386086
   KEGG R02678; MetaNetX MNXR95744

11. 2-Propyn-1-al:NAD+ oxidoreductase, EC 1.2.1.3, 1.1.1.70
   H2O + NAD + 2-Propyn-1-al ⇌ 2 H+ + NADH + Propynoate  (cytosol)
   Genes: NODE_4_387117_386086
   KEGG R02940; MetaNetX MNXR107839

12. D-Glucuronolactone:NAD+ oxidoreductase, EC 1.2.1.3, 1.1.1.70
   2 H2O + NAD + Glucurone → 3 H+ + NADH + D-Glucarate  (cytosol)
   Genes: NODE_4_387117_386086
   KEGG R02957; MetaNetX MNXR95753

13. 4-Trimethylammoniobutanal:NAD+ 1-oxidoreductase, EC 1.2.1.3, 1.1.1.70
   H2O + NAD + 4-Trimethylammoniobutanal ⇌ 2 H+ + NADH + gamma-butyrobetaine  (cytosol)
   Genes: NODE_4_387117_386086
   KEGG R03283; MetaNetX MNXR108074

14. 3,4-Dihydroxyphenylacetaldehyde:NAD+ oxidoreductase, EC 1.2.1.3, 1.1.1.70
   H2O + NAD + Protocatechuatealdehyde ⇌ 2 H+ + NADH + Homoprotocatechuate  (cytosol)
   Genes: NODE_4_387117_386086
   KEGG R03300; MetaNetX MNXR94831

15. (S)-Methylmalonate semialdehyde:NAD+ oxidoreductase, EC 1.2.1.3, 1.1.1.70
   H2O + NAD + 3-Oxo-2-methylpropanoate ⇌ 2 H+ + NADH + Methylmalonate  (cytosol)
   Genes: NODE_4_387117_386086

16. Imidazole acetaldehyde:NAD+ oxidoreductase, EC 1.2.1.3, 1.1.1.70
   H2O + NAD + Imidazole acetaldehyde ⇌ 2 H+ + NADH + 4-Imidazoleacetate  (cytosol)
   Genes: NODE_4_387117_386086
   KEGG R04065; MetaNetX MNXR95745

17. 3alpha,7alpha-Dihydroxy-5beta-cholestan-26-al:NAD+ oxidoreductase, EC 1.2.1.3, 1.1.1.70
   H2O + NAD + 3alpha,7alpha-Dihydroxy-5beta-cholestan-26-al ⇌ 2 H+ + NADH + 3alpha,7alpha-Dihydroxy-5beta-cholestanate  (cytosol)
   Genes: NODE_4_387117_386086
   KEGG R04506; MetaNetX MNXR108934

18. 3,4-Dihydroxymandelaldehyde:NAD+ oxidoreductase, EC 1.2.1.3, 1.1.1.70
   H2O + NAD + 3,4-Dihydroxymandelaldehyde ⇌ 2 H+ + NADH + Dihydroxymandelic acid  (cytosol)
   Genes: NODE_4_387117_386086
   KEGG R04882; MetaNetX MNXR109188

19. 3-Methoxy-4-hydroxyphenylglycolaldehyde:NAD+ oxidoreductase, EC 1.2.1.3, 1.1.1.70
   H2O + NAD + 3-Methoxy-4-hydroxyphenylglycolaldehyde ⇌ 2 H+ + NADH + Vanillylmandelic acid  (cytosol)
   Genes: NODE_4_387117_386086
   KEGG R04891; MetaNetX MNXR109196

20. 5-Hydroxyindoleacetaldehyde:NAD+ oxidoreductase, EC 1.2.1.3, 1.1.1.70
   H2O + NAD + 5-Hydroxyindoleacetaldehyde ⇌ 2 H+ + NADH + 5-Hydroxyindoleacetate  (cytosol)
   Genes: NODE_4_387117_386086
   KEGG R04903; MetaNetX MNXR109205

21. N4-Acetylaminobutanal:NAD+ oxidoreductase, EC 1.2.1.3, 1.1.1.70
   H2O + NAD + N4-Acetylaminobutanal ⇌ 2 H+ + NADH + 4-Acetamidobutanoate  (cytosol)
   Genes: NODE_4_387117_386086
   KEGG R05050; MetaNetX MNXR101805

22. 6-Oxohexanoate:NADP oxidoreductase, EC 1.2.1.4
   H2O + NADP + 6-Oxohexanoate ⇌ 2 H+ + NADPH + Adipate  (cytosol)
   KEGG R05099; MetaNetX MNXR109317

23. Chloroacetaldehyde:NAD+ oxidoreductase, EC 1.2.1.3, 1.1.1.70
   H2O + NAD + 2-Chloroethanal ⇌ 2 H+ + NADH + Chloroacetic acid  (cytosol)
   Genes: NODE_4_387117_386086
   KEGG R05286; MetaNetX MNXR109457

24. Aldehyde:NAD+ oxidoreductase, EC 1.2.1.3, 1.1.1.70
   H2O + NAD + Perillaldehyde ⇌ 2 H+ + NADH + Perillic acid  (cytosol)
   Genes: NODE_4_387117_386086
   KEGG R06366; MetaNetX MNXR110183

25. NADH:ubiquinone oxidoreductase, EC 7.1.1.2, 1.6.5.3
   H+ + NADH + Q → NAD + QH2  (cytosol)
   Genes: (NODE_1_781727_780069 or NODE_1_783185_782064 or NODE_17_62169_60373 or NODE_27_1799_3469 or NODE_6_212990_214600) and NODE_1_786408_784909 and (NODE_17_60354_58678 or NODE_27_3488_5224 or NODE_4_368363_367248 or NODE_6_216054_217820) and NODE_17_62728_62261

26. 1-octanal dehydrogenase (NAD+), EC 1.2.1.3, 1.1.1.70
   H2O + NAD + octanal ⇌ 2 H+ + NADH + octanoate  (cytosol)
   Genes: NODE_4_387117_386086
   MetaNetX MNXR95760

27. fatty aldehyde dehydrogenase, EC 1.2.1.3, 1.1.1.70
   H2O + NAD + 1-Octanal ⇌ 2 H+ + NADH + octanoate  (cytosol)
   Genes: NODE_4_387117_386086

28. NAD kinase (GTP), EC 2.7.1.23
   NAD + GTP → H+ + NADP + GDP  (cytosol)
   Genes: NODE_7_322646_323467

29. NAD kinase (dATP), EC 2.7.1.23
   NAD + dATP → H+ + NADP + dADP  (cytosol)
   Genes: NODE_7_322646_323467

30. NAD kinase (dGTP), EC 2.7.1.23
   NAD + dGTP → H+ + NADP + dGDP  (cytosol)
   Genes: NODE_7_322646_323467

31. NAD kinase (dCTP), EC 2.7.1.23
   NAD + dCTP → H+ + NADP + dCDP  (cytosol)
   Genes: NODE_7_322646_323467

32. NAD kinase (dTTP), EC 2.7.1.23
   NAD + TTP → H+ + NADP + dTDP  (cytosol)
   Genes: NODE_7_322646_323467

33. 3-Butyn-1-al:NAD+ oxidoreductase, EC 1.2.1.3, 1.1.1.70
   H2O + NAD + 3-Butyn-1-al ⇌ 2 H+ + NADH + 3-Butynoate  (cytosol)
   Genes: NODE_4_387117_386086

34. ALDEHYDE DEHYDROGENASE, EC 1.2.1.3, 1.1.1.70
   H2O + NAD + 2-Oxopropanal → 2 H+ + Pyruvate + NADH  (cytosol)
   Genes: NODE_4_387117_386086

Subsystem: mitochondrial NADPH production (yeast)